Biosynthesis of various plant secondary metabolites - Alteromonas mediterranea UM7
KEGG pathway amai00999
Organism: Alteromonas mediterranea UM7 (Prokaryotes > Bacteria > other Gammaproteobacteria > Alteromonas)
Derived from the reference map by orthology, which does not show that the pathway is active here.
Class: Metabolism > Biosynthesis of other secondary metabolites

Reactions:
  L-Methionine => S-Adenosyl-L-methionine. Orthophosphate + Diphosphate + S-Adenosyl-L-methionine <=> ATP + L-Methionine + H2O (R00177, EC 2.5.1.6). Catalysed by S-adenosylmethionine synthetase: I635_04025.
  cis-beta-D-Glucosyl-2-hydroxycinnamate => cis-2-Hydroxycinnamate. cis-beta-D-Glucosyl-2-hydroxycinnamate + H2O <=> cis-2-Hydroxycinnamate + D-Glucose (R04998, EC 3.2.1.21). Catalysed by beta-glucosidase: I635_19780, I635_18970; beta-glucosidase: I635_18980.
  3-Dehydroshikimate => 3,5-Dehydroshikimate. 3-Dehydroshikimate + NADP+ <=> 3,5-Dehydroshikimate + NADPH + H+ (R12885, EC 1.1.1.25). Catalysed by shikimate dehydrogenase: aroE (I635_00145).
